AGORA2 Escherichia coli 5 0959: Transport, periplasmatic (part 5 of 6)
Organism: Escherichia coli 5 0959
1161 reactions.

- Menaquinone 8 [extracellular space] <=> Menaquinone 8 [periplasm]. Menaquinone 8 diffusion extracellular to periplasm, no gene assigned.
- Mn2+ [extracellular space] <=> Mn2+ [periplasm]. Mn2+ diffusion extracellular to periplasm, no gene assigned.
- proton [periplasm] + Mn2+ [periplasm] => proton [cytosol] + Mn2+ [cytosol]. manganese transport in via proton symport, periplasmatic, no gene assigned.
- D-Mannitol [extracellular space] <=> D-Mannitol [periplasm]. D-Mannitol diffusion extracellular to periplasm, no gene assigned.
- D-Mannitol [periplasm] + Phosphoenolpyruvate [cytosol] => D-Mannitol 1-phosphate [cytosol] + Pyruvate [cytosol]. mannitol transport via PEP:Pyr PTS, periplasmatic, no gene assigned.
- 3-(n-Morpholino)Propanesulfonic Acid [extracellular space] <=> 3-(n-Morpholino)Propanesulfonic Acid [periplasm]. 3-(n-Morpholino)Propanesulfonic Acid diffusion extracellular to periplasm, no gene assigned.
- ATP [cytosol] + Water [cytosol] + 3-(n-Morpholino)Propanesulfonic Acid [periplasm] => ADP [cytosol] + proton [cytosol] + 3-(n-Morpholino)Propanesulfonic Acid [cytosol] + hydrogenphosphate [cytosol]. MOPS transport via ABC system, periplasmatic, no gene assigned.
- Menaquinone 7 [cytosol] => Menaquinone 7 [periplasm]. Menaquinone 7 secretion, periplasmatic, no gene assigned.
- Menaquinone 7 [extracellular space] <=> Menaquinone 7 [periplasm]. Menaquinone 7 diffusion extracellular to periplasm, no gene assigned.
- Morphine 3-Glucuronide [extracellular space] <=> Morphine 3-Glucuronide [periplasm]. Morphine 3-Glucuronide diffusion extracellular to periplasm, no gene assigned.
- proton [periplasm] + Morphine 3-Glucuronide [periplasm] => proton [cytosol] + Morphine 3-Glucuronide [cytosol]. Glucuronate transport in via proton symport Morphine 3-Glucuronide, periplasmatic, no gene assigned.
- Morphine 6-Glucuronide [extracellular space] <=> Morphine 6-Glucuronide [periplasm]. Morphine 6-Glucuronide diffusion extracellular to periplasm, no gene assigned.
- proton [periplasm] + Morphine 6-Glucuronide [periplasm] => proton [cytosol] + Morphine 6-Glucuronide [cytosol]. Glucuronate transport in via proton symport Morphine 6-Glucuronide, periplasmatic, no gene assigned.
- Morphine [cytosol] => Morphine [periplasm]. beta-glucuronidase reaction product export Morphine, periplasmatic, no gene assigned.
- Morphine [extracellular space] <=> Morphine [periplasm]. Morphine diffusion extracellular to periplasm, no gene assigned.
- methanesulfonate [extracellular space] <=> methanesulfonate [periplasm]. methanesulfonate diffusion extracellular to periplasm, no gene assigned.
- ATP [cytosol] + Water [cytosol] + methanesulfonate [periplasm] => ADP [cytosol] + proton [cytosol] + methanesulfonate [cytosol] + hydrogenphosphate [cytosol]. methanesulfonate transport via ABC system (periplasm), periplasmatic, no gene assigned.
- 5-Methyltetrahydrofolate [cytosol] => 5-Methyltetrahydrofolate [periplasm]. Transport of Thf, Extracellular , periplasmatic, no gene assigned.
- Metronidazole Beta-D-Glucuronide [extracellular space] <=> Metronidazole Beta-D-Glucuronide [periplasm]. Metronidazole Beta-D-Glucuronide diffusion extracellular to periplasm, no gene assigned.
- proton [periplasm] + Metronidazole Beta-D-Glucuronide [periplasm] => proton [cytosol] + Metronidazole Beta-D-Glucuronide [cytosol]. Glucuronate transport in via proton symport Metronidazole Beta-D-Glucuronide, periplasmatic, no gene assigned.
- Metronidazole [cytosol] => Metronidazole [periplasm]. beta-glucuronidase reaction product export Metronidazole, periplasmatic, no gene assigned.
- Metronidazole [extracellular space] <=> Metronidazole [periplasm]. Metronidazole diffusion extracellular to periplasm, no gene assigned.
- Sodium [extracellular space] <=> Sodium [periplasm]. Sodium diffusion extracellular to periplasm, no gene assigned.
- proton [cytosol] + Nicotinate [cytosol] <=> proton [periplasm] + Nicotinate [periplasm]. Nicotinic acid transport by proton symport reversible, periplasmatic, no gene assigned.
- Nicotinate [extracellular space] <=> Nicotinate [periplasm]. Nicotinate diffusion extracellular to periplasm, no gene assigned.
- proton [periplasm] + Sodium [cytosol] <=> proton [cytosol] + Sodium [periplasm]. Sodium Proton Antiporter (H:Na Is 1:1), periplasmatic, no gene assigned.
- proton [cytosol] + Nicotinamide [cytosol] <=> proton [periplasm] + Nicotinamide [periplasm]. Nicotinamide transport by proton symport reversible, periplasmatic, no gene assigned.
- Nicotinamide [extracellular space] <=> Nicotinamide [periplasm]. Nicotinamide diffusion extracellular to periplasm, no gene assigned.
- Nitrosochloramphenicol [extracellular space] <=> Nitrosochloramphenicol [periplasm]. Nitrosochloramphenicol diffusion extracellular to periplasm, no gene assigned.
- Ammonium [periplasm] <=> Ammonium [cytosol]. Transport of Ammonium ion, periplasmatic, no gene assigned.
- Ammonium [extracellular space] <=> Ammonium [periplasm]. Ammonium diffusion extracellular to periplasm, no gene assigned.
- NMN [extracellular space] <=> NMN [periplasm]. NMN diffusion extracellular to periplasm, no gene assigned.
- NMN [periplasm] => NMN [cytosol]. NMN permease, periplasmatic, no gene assigned.
- Nitrite [extracellular space] <=> Nitrite [periplasm]. Nitrite diffusion extracellular to periplasm, no gene assigned.
- proton [periplasm] + Nitrite [periplasm] => proton [cytosol] + Nitrite [cytosol]. nitrite transport in via proton symport, irreversible, periplasmatic, no gene assigned.
- Nitrite [cytosol] + Nitrate [periplasm] => Nitrite [periplasm] + Nitrate [cytosol]. nitrate transport in via nitrite antiport, periplasmatic, no gene assigned.
- Nitrate [extracellular space] <=> Nitrate [periplasm]. Nitrate diffusion extracellular to periplasm, no gene assigned.
- ATP [cytosol] + Water [cytosol] + Nitrate [periplasm] => ADP [cytosol] + proton [cytosol] + Nitrate [cytosol] + hydrogenphosphate [cytosol]. nitrate transport via ABC system, periplasmatic (EC 3.6.3.26), no gene assigned.
- proton [periplasm] + Nitrate [periplasm] => proton [cytosol] + Nitrate [cytosol]. nitrate transport in via proton symport, periplasmatic, no gene assigned.
- Nisoldipine (M5) Glucuronide [extracellular space] <=> Nisoldipine (M5) Glucuronide [periplasm]. Nisoldipine (M5) Glucuronide diffusion extracellular to periplasm, no gene assigned.
- proton [periplasm] + Nisoldipine (M5) Glucuronide [periplasm] => proton [cytosol] + Nisoldipine (M5) Glucuronide [cytosol]. Glucuronate transport in via proton symport Nisoldipine (M5) Glucuronide, periplasmatic, no gene assigned.
- Nisoldipine (M5) [cytosol] => Nisoldipine (M5) [periplasm]. beta-glucuronidase reaction product export Nisoldipine (M5), periplasmatic, no gene assigned.
- Nisoldipine (M5) [extracellular space] <=> Nisoldipine (M5) [periplasm]. Nisoldipine (M5) diffusion extracellular to periplasm, no gene assigned.
- Norverapamil Glucuronide [extracellular space] <=> Norverapamil Glucuronide [periplasm]. Norverapamil Glucuronide diffusion extracellular to periplasm, no gene assigned.
- proton [periplasm] + Norverapamil Glucuronide [periplasm] => proton [cytosol] + Norverapamil Glucuronide [cytosol]. Glucuronate transport in via proton symport Norverapamil Glucuronide, periplasmatic, no gene assigned.
- Norverapamil [extracellular space] <=> Norverapamil [periplasm]. Norverapamil diffusion extracellular to periplasm, no gene assigned.
- Nitrazepam, Benzalin, Neozepam [extracellular space] <=> Nitrazepam, Benzalin, Neozepam [periplasm]. Nitrazepam, Benzalin, Neozepam diffusion extracellular to periplasm, no gene assigned.
- N-Hydroxylated Phenacetin Glucuronide [extracellular space] <=> N-Hydroxylated Phenacetin Glucuronide [periplasm]. N-Hydroxylated Phenacetin Glucuronide diffusion extracellular to periplasm, no gene assigned.
- N-Hydroxylated Phenacetin Glucuronide [periplasm] + proton [periplasm] => N-Hydroxylated Phenacetin Glucuronide [cytosol] + proton [cytosol]. Glucuronate transport in via proton symport N-Hydroxylated Phenacetin Glucuronide, periplasmatic, no gene assigned.
- N-Hydroxylated Phenacetin [cytosol] => N-Hydroxylated Phenacetin [periplasm]. beta-glucuronidase reaction product export N-Hydroxylated Phenacetin, periplasmatic, no gene assigned.
- N-Hydroxylated Phenacetin [extracellular space] <=> N-Hydroxylated Phenacetin [periplasm]. N-Hydroxylated Phenacetin diffusion extracellular to periplasm, no gene assigned.
- O2 [periplasm] => O2 [cytosol]. O2 transport in via diffusion, periplasmatic, no gene assigned.
- O2 [extracellular space] <=> O2 [periplasm]. O2 diffusion extracellular to periplasm, no gene assigned.
- octadecanoate (n-C18:0) [extracellular space] <=> octadecanoate (n-C18:0) [periplasm]. octadecanoate (n-C18:0) diffusion extracellular to periplasm, no gene assigned.
- proton [periplasm] + octadecanoate (n-C18:0) [periplasm] => proton [cytosol] + octadecanoate (n-C18:0) [cytosol]. Octadecanoate transport via proton symport, periplasmatic, no gene assigned.
- O-Desmethylepigalantamine Glucuronide [extracellular space] <=> O-Desmethylepigalantamine Glucuronide [periplasm]. O-Desmethylepigalantamine Glucuronide diffusion extracellular to periplasm, no gene assigned.
- proton [periplasm] + O-Desmethylepigalantamine Glucuronide [periplasm] => proton [cytosol] + O-Desmethylepigalantamine Glucuronide [cytosol]. Glucuronate transport in via proton symport O-Desmethylepigalantamine Glucuronide, periplasmatic, no gene assigned.
- O-Desmethylepigalantamine [cytosol] => O-Desmethylepigalantamine [periplasm]. beta-glucuronidase reaction product export O-Desmethylepigalantamine, periplasmatic, no gene assigned.
- O-Desmethylepigalantamine [extracellular space] <=> O-Desmethylepigalantamine [periplasm]. O-Desmethylepigalantamine diffusion extracellular to periplasm, no gene assigned.
- O-Desmethylgalantamine Glucuronide [extracellular space] <=> O-Desmethylgalantamine Glucuronide [periplasm]. O-Desmethylgalantamine Glucuronide diffusion extracellular to periplasm, no gene assigned.
- proton [periplasm] + O-Desmethylgalantamine Glucuronide [periplasm] => proton [cytosol] + O-Desmethylgalantamine Glucuronide [cytosol]. Glucuronate transport in via proton symport O-Desmethylgalantamine Glucuronide, periplasmatic, no gene assigned.
- O-Desmethylgalantamine [cytosol] => O-Desmethylgalantamine [periplasm]. beta-glucuronidase reaction product export O-Desmethylgalantamine, periplasmatic, no gene assigned.
- O-Desmethylgalantamine [extracellular space] <=> O-Desmethylgalantamine [periplasm]. O-Desmethylgalantamine diffusion extracellular to periplasm, no gene assigned.
- Etravarine Monohydroxylated Glucuronide (M7) [extracellular space] <=> Etravarine Monohydroxylated Glucuronide (M7) [periplasm]. Etravarine Monohydroxylated Glucuronide (M7) diffusion extracellular to periplasm, no gene assigned.
- proton [periplasm] + Etravarine Monohydroxylated Glucuronide (M7) [periplasm] => proton [cytosol] + Etravarine Monohydroxylated Glucuronide (M7) [cytosol]. Glucuronate transport in via proton symport Etravarine Monohydroxylated Glucuronide (M7), periplasmatic, no gene assigned.
- Etravarine Monohydroxylated (M1, M2, M3) [cytosol] => Etravarine Monohydroxylated (M1, M2, M3) [periplasm]. beta-glucuronidase reaction product export Etravarine Monohydroxylated (M1  M2  M3), periplasmatic, no gene assigned.
- Etravarine Monohydroxylated (M1, M2, M3) [extracellular space] <=> Etravarine Monohydroxylated (M1, M2, M3) [periplasm]. Etravarine Monohydroxylated (M1, M2, M3) diffusion extracellular to periplasm, no gene assigned.
- Phenobarbital O-Glucuronide [extracellular space] <=> Phenobarbital O-Glucuronide [periplasm]. Phenobarbital O-Glucuronide diffusion extracellular to periplasm, no gene assigned.
- proton [periplasm] + Phenobarbital O-Glucuronide [periplasm] => proton [cytosol] + Phenobarbital O-Glucuronide [cytosol]. Glucuronate transport in via proton symport Phenobarbital O-Glucuronide, periplasmatic, no gene assigned.
- P-Hydroxyphenobarbital [cytosol] => P-Hydroxyphenobarbital [periplasm]. beta-glucuronidase reaction product export P-Hydroxyphenobarbital, periplasmatic, no gene assigned.
- P-Hydroxyphenobarbital [extracellular space] <=> P-Hydroxyphenobarbital [periplasm]. P-Hydroxyphenobarbital diffusion extracellular to periplasm, no gene assigned.
- oxalate(2-) [cytosol] => oxalate(2-) [periplasm]. Oxalate secretion by diffusion, periplasmatic, no gene assigned.
- oxalate(2-) [extracellular space] <=> oxalate(2-) [periplasm]. oxalate(2-) diffusion extracellular to periplasm, no gene assigned.
- phenylacetate [extracellular space] <=> phenylacetate [periplasm]. phenylacetate diffusion extracellular to periplasm, no gene assigned.
- proton [periplasm] + phenylacetate [periplasm] <=> proton [cytosol] + phenylacetate [cytosol]. phenylacetate transport in via proton symporter, periplasmatic, no gene assigned.
- Lead [extracellular space] <=> Lead [periplasm]. Lead diffusion extracellular to periplasm, no gene assigned.
- ATP [cytosol] + Water [cytosol] + Lead [cytosol] => ADP [cytosol] + proton [cytosol] + Lead [periplasm] + hydrogenphosphate [cytosol]. Lead (Pb+2) ABC transporter, periplasmatic, no gene assigned.
- p-Cresol [extracellular space] <=> p-Cresol [periplasm]. p-Cresol diffusion extracellular to periplasm, no gene assigned.
- proton [periplasm] + p-Cresol [periplasm] <=> proton [cytosol] + p-Cresol [cytosol]. p-cresol transport via proton symport, periplasmatic, no gene assigned.
- Protoheme [extracellular space] <=> Protoheme [periplasm]. Protoheme diffusion extracellular to periplasm, no gene assigned.
- ATP [cytosol] + Water [cytosol] + Protoheme [periplasm] => ADP [cytosol] + proton [cytosol] + Protoheme [cytosol] + hydrogenphosphate [cytosol]. Heme transport via ABC system, periplasmatic, no gene assigned.
- L-phenylalanine [extracellular space] <=> L-phenylalanine [periplasm]. L-phenylalanine diffusion extracellular to periplasm, no gene assigned.
- proton [periplasm] + L-phenylalanine [periplasm] => proton [cytosol] + L-phenylalanine [cytosol]. L-phenylalanine transport via proton symport, periplasmatic, no gene assigned.
- L-phenylalanine [periplasm] <=> L-phenylalanine [cytosol]. Transport of L-Phenylalanine  via Diffusion, periplasmatic, no gene assigned.
- 3-(3-Hydroxyphenyl)Propionate Glucuronide [extracellular space] <=> 3-(3-Hydroxyphenyl)Propionate Glucuronide [periplasm]. 3-(3-Hydroxyphenyl)Propionate Glucuronide diffusion extracellular to periplasm, no gene assigned.
- proton [periplasm] + 3-(3-Hydroxyphenyl)Propionate Glucuronide [periplasm] => proton [cytosol] + 3-(3-Hydroxyphenyl)Propionate Glucuronide [cytosol]. Glucuronate transport in via proton symport 3-(3-Hydroxyphenyl)Propionate Glucuronide, periplasmatic, no gene assigned.
- p-hydroxyphenylpropionic acid [cytosol] => p-hydroxyphenylpropionic acid [periplasm]. beta-glucuronidase reaction product export 3-(3-hydroxyphenyl)propionate, periplasmatic, no gene assigned.
- p-hydroxyphenylpropionic acid [extracellular space] <=> p-hydroxyphenylpropionic acid [periplasm]. p-hydroxyphenylpropionic acid diffusion extracellular to periplasm, no gene assigned.
- Phenacetin Glucuronide [extracellular space] <=> Phenacetin Glucuronide [periplasm]. Phenacetin Glucuronide diffusion extracellular to periplasm, no gene assigned.
- proton [periplasm] + Phenacetin Glucuronide [periplasm] => proton [cytosol] + Phenacetin Glucuronide [cytosol]. Glucuronate transport in via proton symport Phenacetin Glucuronide, periplasmatic, no gene assigned.
- Pimelate [extracellular space] <=> Pimelate [periplasm]. Pimelate diffusion extracellular to periplasm, no gene assigned.
- Pimelate [periplasm] <=> Pimelate [cytosol]. pimelate transport via diffusion, reversible, periplasmatic, no gene assigned.
- ATP [cytosol] + Water [cytosol] + hydrogenphosphate [periplasm] => ADP [cytosol] + proton [cytosol] + 2 hydrogenphosphate [cytosol]. phosphate transport via ABC system, periplasmatic, no gene assigned.
- proton [periplasm] + hydrogenphosphate [periplasm] => proton [cytosol] + hydrogenphosphate [cytosol]. PIt6b irreversible, periplasmatic, no gene assigned.
- 3 Sodium [periplasm] + hydrogenphosphate [periplasm] => 3 Sodium [cytosol] + hydrogenphosphate [cytosol]. PIt7ir, periplasmatic, no gene assigned.
- hydrogenphosphate [extracellular space] <=> hydrogenphosphate [periplasm]. hydrogenphosphate diffusion extracellular to periplasm, no gene assigned.
- (R)-Pantothenate [extracellular space] <=> (R)-Pantothenate [periplasm]. (R)-Pantothenate diffusion extracellular to periplasm, no gene assigned.
- Sodium [periplasm] + (R)-Pantothenate [periplasm] => Sodium [cytosol] + (R)-Pantothenate [cytosol]. Pantothenate sodium symporter, periplasmatic, no gene assigned.
- proton [cytosol] + Propionate [cytosol] <=> proton [periplasm] + Propionate [periplasm]. Propionate transport via proton symport reversible, periplasmatic, no gene assigned.
- Propionate [extracellular space] <=> Propionate [periplasm]. propionate diffusion extracellular to periplasm, no gene assigned.
- Diphosphate [cytosol] => Diphosphate [periplasm]. Diphosphate exporter, periplasmatic, no gene assigned.
- Diphosphate [extracellular space] <=> Diphosphate [periplasm]. Diphosphate diffusion extracellular to periplasm, no gene assigned.
- Phenylpropanoate [extracellular space] <=> Phenylpropanoate [periplasm]. Phenylpropanoate diffusion extracellular to periplasm, no gene assigned.
- proton [periplasm] + Phenylpropanoate [periplasm] <=> proton [cytosol] + Phenylpropanoate [cytosol]. 3-phenylpropionate transport via proton symport, reversible, periplasmatic, no gene assigned.
- Probenecid Acyl Beta-D-Glucuronide [extracellular space] <=> Probenecid Acyl Beta-D-Glucuronide [periplasm]. Probenecid Acyl Beta-D-Glucuronide diffusion extracellular to periplasm, no gene assigned.
- proton [periplasm] + Probenecid Acyl Beta-D-Glucuronide [periplasm] => proton [cytosol] + Probenecid Acyl Beta-D-Glucuronide [cytosol]. Glucuronate transport in via proton symport Probenecid Acyl Beta-D-Glucuronide, periplasmatic, no gene assigned.
- Probenecid [cytosol] => Probenecid [periplasm]. beta-glucuronidase reaction product export Probenecid, periplasmatic, no gene assigned.
- Probenecid [extracellular space] <=> Probenecid [periplasm]. Probenecid diffusion extracellular to periplasm, no gene assigned.
- Prontosil Glucuronide [extracellular space] <=> Prontosil Glucuronide [periplasm]. Prontosil Glucuronide diffusion extracellular to periplasm, no gene assigned.
- proton [periplasm] + Prontosil Glucuronide [periplasm] => proton [cytosol] + Prontosil Glucuronide [cytosol]. Glucuronate transport in via proton symport Prontosil Glucuronide, periplasmatic, no gene assigned.
- Prontosil [cytosol] => Prontosil [periplasm]. beta-glucuronidase reaction product export Prontosil, periplasmatic, no gene assigned.
- Prontosil [extracellular space] <=> Prontosil [periplasm]. Prontosil diffusion extracellular to periplasm, no gene assigned.
- Propranolol Glucuronide [extracellular space] <=> Propranolol Glucuronide [periplasm]. Propranolol Glucuronide diffusion extracellular to periplasm, no gene assigned.
- proton [periplasm] + Propranolol Glucuronide [periplasm] => proton [cytosol] + Propranolol Glucuronide [cytosol]. Glucuronate transport in via proton symport Propranolol Glucuronide, periplasmatic, no gene assigned.
- Propranolol [cytosol] => Propranolol [periplasm]. beta-glucuronidase reaction product export Propranolol, periplasmatic, no gene assigned.
- Propranolol [extracellular space] <=> Propranolol [periplasm]. Propranolol diffusion extracellular to periplasm, no gene assigned.
- L-proline [extracellular space] <=> L-proline [periplasm]. L-proline diffusion extracellular to periplasm, no gene assigned.
- L-proline [periplasm] <=> L-proline [cytosol]. Transport of Proline via Pat4, periplasmatic, no gene assigned.
- ATP [cytosol] + Water [cytosol] + L-proline [periplasm] => ADP [cytosol] + proton [cytosol] + hydrogenphosphate [cytosol] + L-proline [cytosol]. L-proline transport via ABC system, periplasmatic, no gene assigned.
- proton [periplasm] + L-proline [periplasm] => proton [cytosol] + L-proline [cytosol]. L proline transport in via proton symport, periplasmatic, no gene assigned.
- Sodium [periplasm] + L-proline [periplasm] => Sodium [cytosol] + L-proline [cytosol]. Na+/Proline-L Symporter, periplasmatic, no gene assigned.
- Paroxetine Mii Glucuronide [extracellular space] <=> Paroxetine Mii Glucuronide [periplasm]. Paroxetine Mii Glucuronide diffusion extracellular to periplasm, no gene assigned.
- proton [periplasm] + Paroxetine Mii Glucuronide [periplasm] => proton [cytosol] + Paroxetine Mii Glucuronide [cytosol]. Glucuronate transport in via proton symport Paroxetine Mii Glucuronide, periplasmatic, no gene assigned.
- Paroxetine Mii [cytosol] => Paroxetine Mii [periplasm]. beta-glucuronidase reaction product export Paroxetine Mii, periplasmatic, no gene assigned.
- Paroxetine Mii [extracellular space] <=> Paroxetine Mii [periplasm]. Paroxetine Mii diffusion extracellular to periplasm, no gene assigned.
- Paroxetine Mi Glucuronide [extracellular space] <=> Paroxetine Mi Glucuronide [periplasm]. Paroxetine Mi Glucuronide diffusion extracellular to periplasm, no gene assigned.
- proton [periplasm] + Paroxetine Mi Glucuronide [periplasm] => proton [cytosol] + Paroxetine Mi Glucuronide [cytosol]. Glucuronate transport in via proton symport Paroxetine Mi Glucuronide, periplasmatic, no gene assigned.
- Paroxetine Mi [cytosol] => Paroxetine Mi [periplasm]. beta-glucuronidase reaction product export Paroxetine Mi, periplasmatic, no gene assigned.
- Paroxetine Mi [extracellular space] <=> Paroxetine Mi [periplasm]. Paroxetine Mi diffusion extracellular to periplasm, no gene assigned.
- pitavastatin-glucuronide [extracellular space] <=> pitavastatin-glucuronide [periplasm]. pitavastatin-glucuronide diffusion extracellular to periplasm, no gene assigned.
- proton [periplasm] + pitavastatin-glucuronide [periplasm] => proton [cytosol] + pitavastatin-glucuronide [cytosol]. Glucuronate transport in via proton symport pitavastatin-glucuronide, periplasmatic, no gene assigned.
- pitavastatin [cytosol] => pitavastatin [periplasm]. beta-glucuronidase reaction product export pitavastatin, periplasmatic, no gene assigned.
- pitavastatin [extracellular space] <=> pitavastatin [periplasm]. pitavastatin diffusion extracellular to periplasm, no gene assigned.
- pravastatin glucuronide [extracellular space] <=> pravastatin glucuronide [periplasm]. pravastatin glucuronide diffusion extracellular to periplasm, no gene assigned.
- proton [periplasm] + pravastatin glucuronide [periplasm] => proton [cytosol] + pravastatin glucuronide [cytosol]. Glucuronate transport in via proton symport pravastatin glucuronide, periplasmatic, no gene assigned.
- pravastatin [cytosol] => pravastatin [periplasm]. beta-glucuronidase reaction product export pravastatin, periplasmatic, no gene assigned.
- pravastatin [extracellular space] <=> pravastatin [periplasm]. pravastatin diffusion extracellular to periplasm, no gene assigned.
- Pyridoxamine [extracellular space] <=> Pyridoxamine [periplasm]. Pyridoxamine diffusion extracellular to periplasm, no gene assigned.
- ATP [cytosol] + Water [cytosol] + Pyridoxamine [periplasm] => ADP [cytosol] + proton [cytosol] + hydrogenphosphate [cytosol] + Pyridoxamine [cytosol]. Pyridoxamine transport via ECF transporter, periplasmatic, no gene assigned.
- Pyridoxine [extracellular space] <=> Pyridoxine [periplasm]. Pyridoxine diffusion extracellular to periplasm, no gene assigned.
- ATP [cytosol] + Water [cytosol] + Pyridoxine [periplasm] => ADP [cytosol] + proton [cytosol] + hydrogenphosphate [cytosol] + Pyridoxine [cytosol]. Pyridoxine transport via ECF transporter, periplasmatic, no gene assigned.
- Pyridoxal [extracellular space] <=> Pyridoxal [periplasm]. Pyridoxal diffusion extracellular to periplasm, no gene assigned.
- ATP [cytosol] + Water [cytosol] + Pyridoxal [periplasm] => ADP [cytosol] + proton [cytosol] + hydrogenphosphate [cytosol] + Pyridoxal [cytosol]. Pyridoxal transport via ECF transporter, periplasmatic, no gene assigned.
- Lactam N-Glucuronide Of R406 [extracellular space] <=> Lactam N-Glucuronide Of R406 [periplasm]. Lactam N-Glucuronide Of R406 diffusion extracellular to periplasm, no gene assigned.
- proton [periplasm] + Lactam N-Glucuronide Of R406 [periplasm] => proton [cytosol] + Lactam N-Glucuronide Of R406 [cytosol]. Glucuronate transport in via proton symport Lactam N-Glucuronide Of R406, periplasmatic, no gene assigned.
- R406 [cytosol] => R406 [periplasm]. beta-glucuronidase reaction product export R406, periplasmatic, no gene assigned.
- R406 [extracellular space] <=> R406 [periplasm]. R406 diffusion extracellular to periplasm, no gene assigned.
- Glucuronide R529 [extracellular space] <=> Glucuronide R529 [periplasm]. Glucuronide R529 diffusion extracellular to periplasm, no gene assigned.
- proton [periplasm] + Glucuronide R529 [periplasm] => proton [cytosol] + Glucuronide R529 [cytosol]. Glucuronate transport in via proton symport Glucuronide R529, periplasmatic, no gene assigned.
- R529 [cytosol] => R529 [periplasm]. beta-glucuronidase reaction product export R529, periplasmatic, no gene assigned.
- R529 [extracellular space] <=> R529 [periplasm]. R529 diffusion extracellular to periplasm, no gene assigned.
- R788 (Fostamatinib) [extracellular space] <=> R788 (Fostamatinib) [periplasm]. R788 (Fostamatinib) diffusion extracellular to periplasm, no gene assigned.
- regorafenib-N-ß-glucuronide [extracellular space] <=> regorafenib-N-ß-glucuronide [periplasm]. regorafenib-N-?î?Ö-glucuronide diffusion extracellular to periplasm, no gene assigned.
- proton [periplasm] + regorafenib-N-ß-glucuronide [periplasm] => proton [cytosol] + regorafenib-N-ß-glucuronide [cytosol]. Glucuronate transport in via proton symport regorafenib-glucuronide, periplasmatic, no gene assigned.
- Regorafenib [cytosol] => Regorafenib [periplasm]. beta-glucuronidase reaction product export regorafenib, periplasmatic, no gene assigned.
- Regorafenib [extracellular space] <=> Regorafenib [periplasm]. Regorafenib diffusion extracellular to periplasm, no gene assigned.
- Repaglinide Acyl-Beta-D-Glucuronide [extracellular space] <=> Repaglinide Acyl-Beta-D-Glucuronide [periplasm]. Repaglinide Acyl-Beta-D-Glucuronide diffusion extracellular to periplasm, no gene assigned.
- proton [periplasm] + Repaglinide Acyl-Beta-D-Glucuronide [periplasm] => proton [cytosol] + Repaglinide Acyl-Beta-D-Glucuronide [cytosol]. Glucuronate transport in via proton symport Repaglinide Acyl-Beta-D-Glucuronide, periplasmatic, no gene assigned.
- Repaglinide [cytosol] => Repaglinide [periplasm]. beta-glucuronidase reaction product export Repaglinide, periplasmatic, no gene assigned.
- Repaglinide [extracellular space] <=> Repaglinide [periplasm]. Repaglinide diffusion extracellular to periplasm, no gene assigned.
- Riboflavin [extracellular space] <=> Riboflavin [periplasm]. Riboflavin diffusion extracellular to periplasm, no gene assigned.
- proton [periplasm] + Riboflavin [periplasm] <=> proton [cytosol] + Riboflavin [cytosol]. riboflavin transport in via proton symport reversible, periplasmatic, no gene assigned.
- D-ribose [extracellular space] <=> D-ribose [periplasm]. D-ribose diffusion extracellular to periplasm, no gene assigned.
- ATP [cytosol] + Water [cytosol] + D-ribose [periplasm] => ADP [cytosol] + proton [cytosol] + hydrogenphosphate [cytosol] + D-ribose [cytosol]. D-ribose transport via ABC system, periplasmatic (EC 3.6.3.17), no gene assigned.
- ATP [cytosol] + Water [cytosol] + D-ribose [cytosol] => ADP [cytosol] + proton [cytosol] + hydrogenphosphate [cytosol] + D-ribose [periplasm]. D-ribose transport out via ABC system, periplasmatic, no gene assigned.
- L-Rhamnose [extracellular space] <=> L-Rhamnose [periplasm]. L-Rhamnose diffusion extracellular to periplasm, no gene assigned.
- proton [periplasm] + L-Rhamnose [periplasm] <=> proton [cytosol] + L-Rhamnose [cytosol]. L-rhamnose transport via proton symport, periplasmatic, no gene assigned.
- SKF 104557 Carbamyl Glucuronide [extracellular space] <=> SKF 104557 Carbamyl Glucuronide [periplasm]. SKF 104557 Carbamyl Glucuronide diffusion extracellular to periplasm, no gene assigned.
- proton [periplasm] + SKF 104557 Carbamyl Glucuronide [periplasm] => proton [cytosol] + SKF 104557 Carbamyl Glucuronide [cytosol]. Glucuronate transport in via proton symport SKF 104557 Carbamyl Glucuronide, periplasmatic, no gene assigned.
- SKF 104557 (N-Despropyl Ropinirole) [cytosol] => SKF 104557 (N-Despropyl Ropinirole) [periplasm]. beta-glucuronidase reaction product export SKF 104557  (N-Despropyl Ropinirole), periplasmatic, no gene assigned.
- SKF 104557 (N-Despropyl Ropinirole) [extracellular space] <=> SKF 104557 (N-Despropyl Ropinirole) [periplasm]. SKF 104557  (N-Despropyl Ropinirole) diffusion extracellular to periplasm, no gene assigned.
- SKF 96990 Glucuronide [extracellular space] <=> SKF 96990 Glucuronide [periplasm]. SKF 96990 Glucuronide diffusion extracellular to periplasm, no gene assigned.
- proton [periplasm] + SKF 96990 Glucuronide [periplasm] => proton [cytosol] + SKF 96990 Glucuronide [cytosol]. Glucuronate transport in via proton symport SKF 96990 Glucuronide, periplasmatic, no gene assigned.
- SKF 96990 [cytosol] => SKF 96990 [periplasm]. beta-glucuronidase reaction product export SKF 96990, periplasmatic, no gene assigned.
- SKF 96990 [extracellular space] <=> SKF 96990 [periplasm]. SKF 96990 diffusion extracellular to periplasm, no gene assigned.
- SKF 89124 Glucuronide [extracellular space] <=> SKF 89124 Glucuronide [periplasm]. SKF 89124 Glucuronide diffusion extracellular to periplasm, no gene assigned.
- proton [periplasm] + SKF 89124 Glucuronide [periplasm] => proton [cytosol] + SKF 89124 Glucuronide [cytosol]. Glucuronate transport in via proton symport SKF 89124 Glucuronide, periplasmatic, no gene assigned.
- Hydroxy Ropinirole [cytosol] => Hydroxy Ropinirole [periplasm]. beta-glucuronidase reaction product export Hydroxy Ropinirole, periplasmatic, no gene assigned.
- Hydroxy Ropinirole [extracellular space] <=> Hydroxy Ropinirole [periplasm]. Hydroxy Ropinirole diffusion extracellular to periplasm, no gene assigned.
- rosuvastatin-glucuronide [extracellular space] <=> rosuvastatin-glucuronide [periplasm]. rosuvastatin-glucuronide diffusion extracellular to periplasm, no gene assigned.
- proton [periplasm] + rosuvastatin-glucuronide [periplasm] => proton [cytosol] + rosuvastatin-glucuronide [cytosol]. Glucuronate transport in via proton symport rosuvastatin-glucuronide, periplasmatic, no gene assigned.
- rosuvastatin [cytosol] => rosuvastatin [periplasm]. beta-glucuronidase reaction product export rosuvastatin, periplasmatic, no gene assigned.
- rosuvastatin [extracellular space] <=> rosuvastatin [periplasm]. rosuvastatin diffusion extracellular to periplasm, no gene assigned.
- R-6-Hydroxywarfarin Glucuronate [extracellular space] <=> R-6-Hydroxywarfarin Glucuronate [periplasm]. R-6-Hydroxywarfarin Glucuronate diffusion extracellular to periplasm, no gene assigned.
- R-6-Hydroxywarfarin Glucuronate [periplasm] + proton [periplasm] => R-6-Hydroxywarfarin Glucuronate [cytosol] + proton [cytosol]. Glucuronate transport in via proton symport R-6-Hydroxywarfarin Glucuronate, periplasmatic, no gene assigned.
- R-6-Hydroxywarfarin [cytosol] => R-6-Hydroxywarfarin [periplasm]. beta-glucuronidase reaction product export R-6-Hydroxywarfarin, periplasmatic, no gene assigned.
- R-6-Hydroxywarfarin [extracellular space] <=> R-6-Hydroxywarfarin [periplasm]. R-6-Hydroxywarfarin diffusion extracellular to periplasm, no gene assigned.
- R-7-Hydroxy Warfarin Glucuronate [extracellular space] <=> R-7-Hydroxy Warfarin Glucuronate [periplasm]. R-7-Hydroxy Warfarin Glucuronate diffusion extracellular to periplasm, no gene assigned.
- R-7-Hydroxy Warfarin Glucuronate [periplasm] + proton [periplasm] => R-7-Hydroxy Warfarin Glucuronate [cytosol] + proton [cytosol]. Glucuronate transport in via proton symport R-7-Hydroxy Warfarin Glucuronate, periplasmatic, no gene assigned.
- R-7-Hydroxywarfarin [cytosol] => R-7-Hydroxywarfarin [periplasm]. beta-glucuronidase reaction product export R-7-Hydroxywarfarin, periplasmatic, no gene assigned.
- R-7-Hydroxywarfarin [extracellular space] <=> R-7-Hydroxywarfarin [periplasm]. R-7-Hydroxywarfarin diffusion extracellular to periplasm, no gene assigned.
- R-8-Hydroxywarfarin Glucuronate [extracellular space] <=> R-8-Hydroxywarfarin Glucuronate [periplasm]. R-8-Hydroxywarfarin Glucuronate diffusion extracellular to periplasm, no gene assigned.
- R-8-Hydroxywarfarin Glucuronate [periplasm] + proton [periplasm] => R-8-Hydroxywarfarin Glucuronate [cytosol] + proton [cytosol]. Glucuronate transport in via proton symport R-8-Hydroxywarfarin Glucuronate, periplasmatic, no gene assigned.
- R-8-Hydroxywarfarin [cytosol] => R-8-Hydroxywarfarin [periplasm]. beta-glucuronidase reaction product export R-8-Hydroxywarfarin, periplasmatic, no gene assigned.
- R-8-Hydroxywarfarin [extracellular space] <=> R-8-Hydroxywarfarin [periplasm]. R-8-Hydroxywarfarin diffusion extracellular to periplasm, no gene assigned.
- Salicin [extracellular space] <=> Salicin [periplasm]. Salicin diffusion extracellular to periplasm, no gene assigned.
- Phosphoenolpyruvate [cytosol] + Salicin [periplasm] => Pyruvate [cytosol] + Salicin 6-phosphate [cytosol]. salicin transport via PEP:Pyr PTS, periplasmatic, no gene assigned.
- D-glucitol [extracellular space] <=> D-glucitol [periplasm]. D-glucitol diffusion extracellular to periplasm, no gene assigned.
- Phosphoenolpyruvate [cytosol] + D-glucitol [periplasm] => Pyruvate [cytosol] + D-Sorbitol 6-phosphate [cytosol]. D sorbitol transport via PEPPyr PTS, periplasmatic, no gene assigned.
- Sb-611855 (Intermediate Of M3) [cytosol] => Sb-611855 (Intermediate Of M3) [periplasm]. beta-glucuronidase reaction product export Sb-611855 (Intermediate Of M3), periplasmatic, no gene assigned.
- Sb-611855 (Intermediate Of M3) [extracellular space] <=> Sb-611855 (Intermediate Of M3) [periplasm]. Sb-611855 (Intermediate Of M3) diffusion extracellular to periplasm, no gene assigned.
- Sb_Y (Intermediate Of M4) [cytosol] => Sb_Y (Intermediate Of M4) [periplasm]. beta-glucuronidase reaction product export Sb_Y (Intermediate Of M4), periplasmatic, no gene assigned.
- Sb_Y (Intermediate Of M4) [extracellular space] <=> Sb_Y (Intermediate Of M4) [periplasm]. Sb_Y (Intermediate Of M4) diffusion extracellular to periplasm, no gene assigned.
- SCH 488128 [extracellular space] <=> SCH 488128 [periplasm]. SCH 488128 diffusion extracellular to periplasm, no gene assigned.